HOT1A3_Union_nogap_model_SEED_model (wosnat/HOT1A3-model): Glyoxylate and dicarboxylate metabolism
Organism: an organism or community that the file does not name
17 reactions and 37 genes.
The model file names no subsystems; reactions are grouped by the subsystem or pathway that their identifiers have in BiGG, VMH, KEGG or MetaCyc, so a group may be only a fragment of its pathway.

- Isocitrate → Succinate + Glyoxalate in the cytosol_0. isocitrate glyoxylate lyase succinate forming (EC 4.1.3.1), encoded by ACZ81_RS13685.
- NADPH + Glyoxalate + H+ → NADP + Glycolate in the cytosol_0. Glycolate:NADP+ oxidoreductase (EC 1.1.1.26, 1.1.1.79), encoded by ACZ81_RS15450.
- NADH + Glyoxalate + H+ → NAD + Glycolate in the cytosol_0. Glycolate:NAD+ oxidoreductase (EC 1.1.1.26, 1.1.1.29, 1.1.99.14), encoded by ACZ81_RS15450 or ACZ81_RS19665.
- 4-Hydroxy-2-oxoglutarate ⇌ Pyruvate + Glyoxalate in the cytosol_0. 4 hydroxy 2 oxoglutarate glyoxylate lyase pyruvate forming (EC 4.1.3.16, 4.1.3.42), encoded by ACZ81_RS11735 or ACZ81_RS11890.
- NAD + Glycerate ⇌ NADH + H+ + Tartronate semialdehyde in the cytosol_0. Glycerate NAD plus oxidoreductase (EC 1.1.1.60), encoded by ACZ81_RS09945.
- Hydroxypyruvate ⇌ Tartronate semialdehyde in the cytosol_0. hydroxypyruvate aldose ketose isomerase (EC 5.3.1.22), encoded by ACZ81_RS01575.
- NADP + Glycerate ⇌ NADPH + H+ + Tartronate semialdehyde in the cytosol_0. Glycerate NADP plus oxidoreductase (EC 1.1.1.60), encoded by ACZ81_RS09945.
- L-erythro-3-Methylmalyl-CoA ⇌ H2O + Mesaconyl-CoA in the cytosol_0. rxn03440 (EC 4.2.1.148), encoded by ACZ81_RS08650 or ACZ81_RS06280 or ACZ81_RS02650 or ACZ81_RS12490 or ACZ81_RS11020 or ACZ81_RS06160.
- 2 H2O + O2 → 2 H2O2 in the cytosol_0. hydrogen-peroxide:hydrogen-peroxide oxidoreductase (EC 1.11.1.21, 1.11.1.6), encoded by ACZ81_RS02015 or ACZ81_RS16920 or ACZ81_RS11995 or ACZ81_RS16130.
- H+ + Oxalate → CO2 + Formate in the cytosol_0. Oxalate carboxy-lyase (EC 4.1.1.2), encoded by ACZ81_RS10640.
- NAD + Formate → NADH + CO2 in the cytosol_0. Formate:NAD+ oxidoreductase (EC 1.17.1.9, 1.2.1.2), encoded by ACZ81_RS08465 or ACZ81_RS08470 or ACZ81_RS17555.
- H2O + 10-Formyltetrahydrofolate → Formate + H+ + Tetrahydrofolate in the cytosol_0. 10-Formyltetrahydrofolate amidohydrolase (EC 3.5.1.10), encoded by ACZ81_RS01760.
- NAD + Glycine + Tetrahydrofolate → NADH + CO2 + NH3 + 5-10-Methylenetetrahydrofolate in the cytosol_0. glycine synthase (EC 1.4.4.2, 1.8.1.4, 2.1.2.10), encoded by ACZ81_RS14465 or ACZ81_RS14460 or ACZ81_RS08905 or ACZ81_RS14470 or ACZ81_RS10825 or ACZ81_RS14645.
- 2 L-Glutamate + 2 Oxidizedferredoxin ⇌ 2-Oxoglutarate + L-Glutamine + 2 H+ + 2 Reducedferredoxin in the cytosol_0. L-Glutamate:ferredoxin oxidoreductase (transaminating) (EC 1.4.7.1), encoded by ACZ81_RS10350.
- H2O + 2-Phosphoglycolate → Phosphate + Glycolate in the cytosol_0. 2-Phosphoglycolate phosphohydrolase (EC 3.1.3.18), encoded by ACZ81_RS08500 or ACZ81_RS01535 or ACZ81_RS08530 or ACZ81_RS10880 or ACZ81_RS03010.
- NAD + 1,2-Ethanediol ⇌ NADH + H+ + Glycolaldehyde in the cytosol_0. 1 2 Ethanediol NAD plus oxidoreductase (EC 1.1.1.77), encoded by ACZ81_RS07000.
- H2O + NAD + Glycolaldehyde → NADH + 2 H+ + Glycolate in the cytosol_0. glycolaldehyde:NAD+ oxidoreductase (EC 1.2.1.21), encoded by ACZ81_RS02375 or ACZ81_RS15990.